Bacteroides thetaiotaomicron VPI-5482 (mmundy42/cobrababel): COA SYNTHESIS
Organism: Bacteroides thetaiotaomicron
3 reactions and 4 genes.
The model file names no subsystems; reactions are grouped by the subsystem or pathway that their identifiers have in BiGG, VMH, KEGG or MetaCyc, so a group may be only a fragment of its pathway.

1. 2 dehydropantoate 2 reductase (DPRr), EC 1.1.1.169
   2-Dehydropantoate + H+ + NADPH ⇌ NADP+ + (R)-Pantoate  (cytosol)
   Genes: 6666666.58896.peg.3333 [g229] or 6666666.58896.peg.2230 [g1]

2. Phosphopantetheine adenylyltransferase (EC 2.7.7.3) (PTPAT)
   ATP + H+ + Pantetheine 4'-phosphate → Dephospho-CoA + Diphosphate  (cytosol)
   Genes: 6666666.58896.peg.3240 [g575]

3. (R)-4-Phosphopantothenate:L-cysteine ligase EC:6.3.2.5 (r0671)
   D-4'-Phosphopantothenate + CTP + L-cysteine → N-((R)-4-Phosphopantothenoyl)-L-cysteine + CMP + H+ + Diphosphate  (cytosol)
   Genes: 6666666.58896.peg.1449 [g554]